EMBL GEMs Staphylococcus saprophyticus 772 SSAP: TCA cycle
Organism: Staphylococcus saprophyticus 772 SSAP
4 reactions and 6 genes.
The model file names no subsystems; reactions are grouped by the subsystem or pathway that their identifiers have in BiGG, VMH, KEGG or MetaCyc, so a group may be only a fragment of its pathway.

reaction | equation | compartment | EC | gene rule | PMID
2-oxoglutarate synthase (rev) | 2-Oxoglutarate + CoA + H+ + Oxidized ferredoxin -> CO2 + Succinyl-CoA + Reduced ferredoxin | cytosol | 1.2.7.3 | WP_048794032.1 and WP_048794033.1 | -
Pyruvate carboxylase | ATP + Bicarbonate + Pyruvate -> ADP + H+ + Oxaloacetate + Phosphate | cytosol | 6.4.1.1 | WP_048794183.1 | -
Pyruvate dehydrogenase (dihydrolipoamide dehydrogenase) reversible | NAD+ + Dihydrolipoamide -> H+ + NADH + Lipoamide | cytosol | 1.8.1.4 | WP_048793617.1 or WP_048794200.1 | -
Oxoglutarate dehydrogenase (lipoamide) | 2-Oxoglutarate + H+ + Lipoamide <-> CO2 + S Succinyldihydrolipoamide | cytosol | 1.2.4.2 | WP_048793205.1 | -

Genes: WP_048793205.1, WP_048794032.1, WP_048794033.1, WP_048794183.1, WP_048793617.1, WP_048794200.1